Generated by homology with MetaCyc database (JunGeng/Microbiota-D3): Reactions with no subsystem
Organism: Granulicatella elegans ATCC 700633
172 reactions and 194 genes.

- (S)-lactate <=> (R)-lactate in the system. lactate racemase (EC 5.1.2.1), encoded by WP_006703168.1.
- 5-methoxycarbonylmethoxyU34-tRNA + S-Adenosyl-L-methionine => S-adenosyl-L-homocysteine + H+ + a 5-(methoxycarbonylmethoxy)-2'-O-methyluridine34 in tRNA in the system. tRNA (5-methoxycarbonylmethoxyuridine)-ribose methyltransferase, encoded by WP_006703219.1.
- (3R)-3,4-dihydroxybutanal + NADPH + H+ => 1,3,4-butanetriol + NADP+ in the system. D-3,4-dihydroxybutanal reductase (EC 1.1.1.2), encoded by WP_006702578.1.
- phosphate + sucrose 6F-phosphate <=> beta-D-fructofuranose 6-phosphate + alpha-D-glucopyranose 1-phosphate in the system. sucrose 6F-phosphate phosphorylase (EC 2.4.1.329), encoded by WP_006702510.1.
- ammonium + ATP + XMP => AMP + GMP + diphosphate + 2 H+ in the system. xanthosine-5'-phosphate:ammonia ligase (AMP-forming), encoded by WP_006703195.1.
- GMP + NADPH + 2 H+ => ammonium + IMP + NADP+ in the system. GMP reductase (EC 1.7.1.7), encoded by WP_006702572.1.
- 2''-O-acetyl-ADP-ribose + H2O => acetate + ADP-D-ribose + H+ in the system. 2''-O-acetyl-ADP-ribose deacetylase, encoded by WP_006703252.1. PMID 21257746.
- 23S-rRNA-guanine-2069 + S-Adenosyl-L-methionine => 23S-rRNA-N7-methylguanine-2069 + S-adenosyl-L-homocysteine in the system. 23S rRNA m7G2069 methyltransferase (EC 2.1.1.264), encoded by WP_006702755.1.
- tellurite + S-Adenosyl-L-methionine => S-adenosyl-L-homocysteine + methanetelluronate in the system. tellurite methyltransferase (EC 2.1.1.265), encoded by WP_020991450.1. PMID 11053398, 21244361.
- ATP + 4-hydroxy-L-threonine => 4-phosphooxy-L-threonine + ADP + H+ in the system. 4-hydroxythreonine kinase, encoded by WP_006703053.1.
- 2-hydroxyethyldisulfide + 2 glutathione => 2 2-mercaptoethanol + glutathione disulfide in the system. 2-hydroxyethyldisulfide reductase, encoded by WP_006702929.1.
- GTP + H2O => GDP + H+ + phosphate in the system. GTPase;GTP triphosphatase;GTP phosphatase;GTP phosphohydrolase;GTPase, ribosome-stimulated (EC 3.6.5.1, 3.6.5.2, 3.6.5.3, 3.6.5.4, 3.6.5.5, 3.6.5.6, 3.6.1.15), encoded by WP_006702316.1 or WP_006702501.1 or WP_006702555.1 or WP_006702614.1 or WP_006703605.1 or WP_020991239.1 or WP_020991291.1.
- octyl alpha-D-glucopyranoside + UDP-alpha-D-galactofuranose => octyl beta-1,6-D-galactofuranosyl-alpha-D-glucopyranoside + H+ + UDP in the system. beta-1,6-galactofuranosyltransferase, encoded by WP_006702845.1.
- ADP + ATP + H+ => bis(5'-adenosyl) triphosphate + diphosphate in the system. Ap3A synthetase, encoded by WP_006703155.1.
- 2 ATP + H+ => bis(5'-adenosyl) tetraphosphate + diphosphate in the system. Ap4A synthetase, encoded by WP_006703155.1.
- DNA-3-methyladenines + H2O => 3-methyladenine + DNA with removed adenine mismatch leaving an AP site in the system. 3 methyl-adenine DNA glycosylase (EC 3.2.2.20), encoded by WP_006702799.1.
- Aminopeptidase-Substrates + H2O => Amino-Acids-20 + 2 H+ + C-terminal proteinogenic amino-acid residue in the system. aminopeptidase, encoded by WP_006702544.1 or WP_006702877.1.
- Exoaminopeptidase-Substrates + H2O => Amino-Acids-20 + 2 H+ + C-terminal proteinogenic amino-acid residue in the system. examinopeptidase, encoded by WP_006702305.1 or WP_006703701.1.
- 3-sulfino-L-alanine + H2O => L-alanine + H+ + sulfite in the system. cysteine sulfinate desulfinase, encoded by WP_040507478.1.
- 2'-deoxyuridine in DNA + H2O => DNA with removed adenine mismatch leaving an AP site + uracil in the system. uracil-DNA glycosylase (EC 3.2.2.27), encoded by WP_020991376.1.
- dGTP + H2O => 2'-deoxyguanosine + triphosphate + H+ in the system. dGTP triphosphohydrolase (EC 3.1.5.1), encoded by WP_006702352.1.
- FAD + -Thr- => AMP + Protein-flavinated-threonines in the system. flavin transferase (EC 2.7.1.180), encoded by WP_006703970.1 or WP_020991251.1. PMID 23558683.
- Cyclic-2-3-Ribonucleoside-Monophosphates + H2O => 3-Phosphomonucleotides + H+ in the system. 2',3'-cyclic nucleotide 2'-phosphodiesterase (EC 3.1.4.16), encoded by WP_020991412.1.
- 3-Phosphomonucleotides + H2O => phosphate + Ribonucleosides in the system. 3'-nucleotidase;nucleoside 3'-monophosphate phosphatase (EC 3.1.3.6), encoded by WP_020991412.1.
- maltoheptaose + phosphate => alpha-D-glucopyranose 1-phosphate + maltohexaose in the system. maltodextrin phosphorylase (EC 2.4.1.1), encoded by WP_006703609.1.
- maltohexaose + phosphate => alpha-D-glucopyranose 1-phosphate + maltopentaose in the system. maltodextrin phosphorylase (EC 2.4.1.1), encoded by WP_006703609.1.
- maltopentaose + phosphate => alpha-D-glucopyranose 1-phosphate + maltotetraose in the system. maltodextrin phosphorylase (EC 2.4.1.1), encoded by WP_006703609.1.
- A(H2) + urocanate => an oxidized electron carrier + 3-(1H-imidazol-4-yl)propanoate in the system. urocanate reductase (EC 1.3.99.33), encoded by WP_006703074.1 or WP_006703356.1. PMID 23078170.
- adenosine 2',3'-cyclic monophosphate + H2O => adenosine 3'-monophosphate + H+ in the system. adenosine 2'3'-cyclic phosphodiesterase (EC 3.1.4.16), encoded by WP_020991412.1. PMID 3005231.
- adenosine 3'-monophosphate + H2O => adenosine + phosphate in the system. adenosine 3' nucleotidase;adenosine 3'-phosphate phosphohydrolase;3'AMP phosphatase (EC 3.1.3.6), encoded by WP_020991412.1. PMID 15489502.
- cytidine 2',3'-cyclic monophosphate + H2O => cytidine-3'-monophosphate + H+ in the system. cytidine 2'3'-cyclic phosphodiesterase (EC 3.1.4.16), encoded by WP_020991412.1. PMID 3005231.
- cytidine-3'-monophosphate + H2O => cytidine + phosphate in the system. cytidine 3' nucleotidase;3'CMP phosphatase;cytidine 3'-phosphate phosphohydrolase (EC 3.1.3.6), encoded by WP_020991412.1. PMID 15489502.
- cytidine + GTP => CMP + GDP + H+ in the system. cytidine kinase (EC 2.7.1.213), encoded by WP_006702827.1.
- Carboxylic-esters + H2O => Alcohols + Carboxylates + H+ in the system. carboxylesterase;carboxylic ester hydrolase (EC 3.1.1.1), encoded by WP_006702466.1.
- uridine 2'3'-cyclic monophosphate + H2O => uridine 3'-monophosphate + H+ in the system. uridine 2'3'-cyclic phosphodiesterase (EC 3.1.4.16), encoded by WP_020991412.1. PMID 3005231.
- uridine 3'-monophosphate + H2O => phosphate + uridine in the system. uridine 3' nucleotidase;3'UMP phosphatase (EC 3.1.3.6), encoded by WP_020991412.1. PMID 2158995.
- GTP + uridine => GDP + H+ + UMP in the system. uridine kinase (EC 2.7.1.48), encoded by WP_006702827.1.
- AMP + GTP => ADP + GDP in the system. AMP kinase (GTP) (EC 2.7.4.4), encoded by WP_006703291.1. PMID 8650159.
- guanosine 2',3'-cyclic monophosphate + H2O => guanosine 3'-monophosphate + H+ in the system. guanosine 2'3'-cyclic phosphodiesterase (EC 3.1.4.16), encoded by WP_020991412.1.
- guanosine 3'-monophosphate + H2O => guanosine + phosphate in the system. guanosine 3' nucleotidase (EC 3.1.3.6), encoded by WP_020991412.1. PMID 15489502.
- Beta-Lactams + H2O => CPD-8550 + H+ in the system. carbapenemase;beta-lactamase;PSE-4 beta-lactamase;penicillinase (EC 3.5.2.6), encoded by WP_006702825.1 or WP_020991368.1 or WP_020991428.1.
- 13(S)-HPOTE + NADPH + H+ => 13(S)-HOT + NADP+ + H2O in the system. hydroperoxylinolenate reductase, encoded by WP_006703886.1. PMID 11418106.
- ATP + H2O => ADP + H+ + phosphate in the system. ATPase;ATP phosphatase;ATP triphosphatase (EC 3.6.1.15, 3.6.1.3), encoded by WP_006703933.1.
- NAD+ + Primary-Alcohols <=> Aldehydes + NADH + H+ in the system. alcohol dehydrogenase (EC 1.1.1.1), encoded by WP_006702511.1.
- -Gly- + Reduced-flavodoxins + S-Adenosyl-L-methionine => 5'-deoxyadenosine + FMNH + -Gly(.)- + L-methionine + H+ in the system. pyruvate formate lyase activating enzyme;Pfl-activating enzyme (EC 1.97.1.4), encoded by WP_006702764.1.
- 5'-deoxyadenosine + H2O => adenine + 5-deoxy-D-ribose in the system. 5'-deoxyadenosine nucleosidase, encoded by WP_006702810.1.
- Ribonucleoside-Monophosphates + H2O => phosphate + Ribonucleosides in the system. UMP phosphatase;5'-nucleotidase;ribonucleoside monophosphate phosphohydrolase;nucleoside 5'-monophosphate phosphatase;5'-ribonucleotidase;pyrimidine nucleotidase (EC 3.1.3.5), encoded by WP_006703003.1 or WP_084443489.1.
- L-serine => ammonium + pyruvate in the system. L-serine dehydratase;L-serine ammonia-lyase;serine deaminase;L-serine deaminase (EC 4.3.1.17), encoded by WP_006703141.1.
- DNA containing an apurinic/apyrimidinic site => 3-terminal-unsaturated-sugars + 5-Phospho-terminated-DNAs + H+ in the system. DNA-AP site lyase (EC 4.2.99.18), encoded by WP_006702435.1.
- 3-Hydroxy-Terminated-DNAs + 5-Phospho-terminated-DNAs + NAD+ => AMP + DNA-N + beta-nicotinamide D-ribonucleotide + H+ in the system. DNA ligase (EC 6.5.1.6, 6.5.1.2), encoded by WP_006703633.1.
- Protein-With-N-Terminal-Met + H2O => L-methionine + N-Terminal amino acid in the system. methionine aminopeptidase (EC 3.4.11.18), encoded by WP_006703764.1.
- N-benzylformamide + H2O <=> benzylamine + formate in the system. N-benzylformamide deformylase (EC 3.5.1.91), encoded by WP_006703919.1.
- NAcMur-Peptide-NAcGlc-Undecaprenols + H2O => D-alanine + NAcMur-4Peptide-NAcGlc-Undecaprenols in the system. D-Ala-D-Ala carboxypeptidase;DD carboxypeptidase;D,D-carboxypeptidase (EC 3.4.16.4), encoded by WP_006702825.1 or WP_020991368.1 or WP_020991428.1.
- L-amino acid tripeptide zwitterion + H2O => Amino-Acids-20 + DIPEPTIDES in the system. tripeptide aminopeptidase (EC 3.4.11.4), encoded by WP_006702700.1 or WP_006703975.1.
- ATP + Gcv-H + (R)-lipoate => AMP + diphosphate + PROTEIN-LIPOYLLYSINE + H+ in the system. lipoate-apo-GcvH protein ligase;lipoate:protein ligase (EC 6.3.1.20), encoded by WP_006703254.1.
- a tRNA uridine55 => a pseudouridine55 in tRNA in the system. tRNA pseudouridine55 synthase (EC 5.4.99.25), encoded by WP_006702597.1.
- 23S-rRNA-uridine1911-1915-1917 => 23S-rRNA-pseudouridine1911-1915-1917 in the system. 23S rRNA pseudouridine1911/1915/1917 synthase (EC 5.4.99.23), encoded by WP_006702660.1 or WP_040507819.1.
- 16S-rRNA-uridine516 => 16S-rRNA-pseudouridine516 in the system. 16S rRNA pseudouridine516 synthase (EC 5.4.99.19), encoded by WP_006702813.1 or WP_006702895.1 or WP_006703597.1.
- ATP + Protein-Tyrosines => ADP + H+ + L-tyrosine-phosphate residue in the system. tyrosine kinase;tyrosine-protein kinase;protein-tyrosine kinase (EC 2.7.10.2, 2.7.12.1, 2.7.10.1), encoded by WP_006702855.1.
- 3 isopentenyl diphosphate + geranylgeranyl diphosphate => all-trans-heptaprenyl diphosphate + 3 diphosphate in the system. geranylfarnesyl diphosphate synthase, encoded by WP_006703968.1.
- S-Adenosyl-L-methionine + an adenine22 in tRNA => S-adenosyl-L-homocysteine + H+ + N1-methyladenine22 in tRNA in the system. tRNA (adenine22-N1)-methyltransferase (EC 2.1.1.217), encoded by WP_006702702.1.
- Cytidine-34-tRNAs + S-Adenosyl-L-methionine => 2-O-Methylcytidine-34-tRNAs + S-adenosyl-L-homocysteine + H+ in the system. tRNA (cytidine-2'-O)-ribose methyltransferase (EC 2.1.1.207), encoded by WP_006703219.1.
- N-Substituted-Aminoacyl-tRNA + H2O => N-Substituted-Amino-Acids + H+ + an uncharged tRNA in the system. peptidyl-tRNA hydrolase (EC 3.1.1.29), encoded by WP_006703323.1.
- Guanine37-in-tRNA + S-Adenosyl-L-methionine => S-adenosyl-L-homocysteine + H+ + an N1-methylguanine37 in tRNA in the system. tRNA (guanine37-N1)-methyltransferase;tRNA m1G37 methyltransferase (EC 2.1.1.228), encoded by WP_006702871.1.
- a tRNA uridine38-40 => a pseudouridine38-40 in tRNA in the system. tRNA pseudouridine38-40 synthase (EC 5.4.99.12), encoded by WP_006703299.1.
- NADPH + H+ + a tRNA containing uridine => NADP+ + a tRNA containing 5,6-dihydrouridine in the system. tRNA-dihydrouridine synthase;tRNA-dihydrouridine16 synthase, encoded by WP_006703153.1. PMID 11983710.
- 5-carbo-me-ami-me-ur-34-tRNALeu + S-Adenosyl-L-methionine => 5-CarboxyMeAmMe-2-O-MeU34-tRNALeu + S-adenosyl-L-homocysteine + H+ in the system. tRNA (5-carboxymethylaminomethyluridine)-ribose methyltransferase (EC 2.1.1.207), encoded by WP_006703219.1.
- ATP + H2O => ADP + H+ + phosphate in the system. selenite ABC transporter;selenite  ABC transporter, encoded by WP_006702477.1.
- D-aminoacyl-tRNAs + H2O => D-Amino-Acids + H+ + an uncharged tRNA in the system. D-aminoacyl-tRNA deacylase (EC 3.1.1.96), encoded by WP_006702750.1.
- ATP + H2O => ADP + H+ + phosphate in the system. sulfate  ABC transporter;sulfate ABC transporter, encoded by WP_006702477.1.
- ATP + H2O => ADP + H+ + phosphate in the system. Transport of L-Ala-D-Glu-meso-A2pm, encoded by WP_006702279.1 or WP_006702280.1 or WP_006703530.1 or WP_006703531.1 or WP_006703532.1 or WP_006703533.1.
- ATP + H2O => ADP + H+ + phosphate in the system. Na+ ABC efflux transporter (EC 7.2.2.4), encoded by WP_006702300.1 or WP_006702564.1 or WP_006702682.1 or WP_006703111.1 or WP_006703576.1.
- FORMYL-THF-GLU-N + L-methionyl-tRNA(fMet) => N-formyl-L-methionyl-tRNA(fMet) + H+ + H4PteGlun in the system. 10-formyltetrahydrofolate:L-methionyl-tRNAfMet N-formyltransferase (EC 2.1.2.9), encoded by WP_020991272.1.
- L-cysteine + Unsulfurated-Sulfur-Acceptors => L-alanine + S-sulfanyl-[sulfur acceptor] in the system. cysteine desulfurtrase;cysteine desulfurase;L-cysteine desulfurase (EC 2.8.1.7), encoded by WP_006702489.1 or WP_040507478.1.
- ATP + H2O => ADP + H+ + phosphate in the system. transport of glutathione, encoded by WP_006702281.1 or WP_006702708.1.
- Hpr-pi-phospho-L-histidines + N-Acetyl-D-glucosamine => -His- + N-Acetyl-D-glucosamine 6-phosphate in the system. N-acetyl-D-galactosamine PTS;N-acetylglucosamine PTS permease;N-acetyl-D-glucosamine PTS permease (EC 2.7.1.193), encoded by WP_006702684.1 or WP_006702685.1 or WP_006702686.1 or WP_006702933.1. PMID 17933912, 8969209.
- Peptidoglycans + H2O => acetate + Deacetylated-Peptidoglycan in the system. peptidoglycan-N-acetylglucosamine deacetylase (EC 3.5.1.104), encoded by WP_020991392.1.
- H+ + H2O + [tRNAArg2]-adenosine34 => ammonium + Hypoxanthine-37-In-tRNA-Alanines in the system. tRNA adenosine34 deaminase, encoded by WP_040507957.1.
- ATP + H2O => ADP + H+ + phosphate in the system. Zn2+ ABC transporter, encoded by WP_006703733.1 or WP_040507401.1.
- ATP + H2O => ADP + H+ + phosphate in the system. putrescine/spermidine ABC transporter, encoded by WP_006703920.1 or WP_006703924.1 or WP_006703925.1 or WP_006703926.1 or WP_156902343.1.
- cyclic di-3',5'-adenylate + H2O => 5'-O-phosphonoadenylyl-(3'rarr5')-adenosine + H+ in the system. cyclic-di-AMP phosphodiesterase, encoded by WP_006703120.1.
- 5'-O-phosphonoadenylyl-(3'rarr5')-adenosine + H2O => 2 AMP + H+ in the system. pApA hydrolase, encoded by WP_006702514.1.
- ATP + oleate => ADP + oleoyl phosphate in the system. oleate kinase, encoded by WP_006702596.1 or WP_006703773.1.
- 16S-rRNA-adenine1518-adenine1519 + 4 S-Adenosyl-L-methionine => 16S-rRNA-N6-dimethyladenine1518-1519 + 4 S-adenosyl-L-homocysteine + 4 H+ in the system. 16S rRNA m62A1518,m62A1519 dimethyltransferase (EC 2.1.1.182), encoded by WP_020991426.1.
- 16S rRNA cytosine + S-Adenosyl-L-methionine => 16S-rRNA-N4-methylcytidine1402 + S-adenosyl-L-homocysteine + H+ in the system. 16S rRNA m4C1402 methyltransferase (EC 2.1.1.199), encoded by WP_006703033.1.
- =>. transport of glucose, encoded by WP_006703949.1.
- 16S-rRNA-cytosine967 + S-Adenosyl-L-methionine => 16S-rRNA-5-O-methylcytosine967 + S-adenosyl-L-homocysteine + H+ in the system. 16S rRNA m5C967 methyltransferase (EC 2.1.1.176), encoded by WP_006703594.1.
- ATP + H2O => ADP + H+ + phosphate in the system. lanthionine ABC transporter, encoded by WP_006702581.1 or WP_040507622.1.
- =>. putative inorganic phosphate export protein, encoded by WP_006702721.1.
- 23S-rRNA-guanine-745 + S-Adenosyl-L-methionine => 23S-rRNA-N1-methylguanine745 + S-adenosyl-L-homocysteine + H+ in the system. 23S rRNA m1G745 methyltransferase (EC 2.1.1.187), encoded by WP_020991240.1.
- 16S-rRNA-cytidine1409 + S-Adenosyl-L-methionine => 16S-rRNA-2-O-methylcytidine1409 + S-adenosyl-L-homocysteine + H+ in the system. 16S rRNA (cytidine1409-2'-O)-methyltransferase (EC 2.1.1.227), encoded by WP_006702551.1.
- 23S-rRNA-guanine-2551 + S-Adenosyl-L-methionine => 2-O-methylguanosine2251 in 23S rRNA + S-adenosyl-L-homocysteine + H+ in the system. 23S rRNA 2'-O-ribose G2251 methyltransferase (EC 2.1.1.185), encoded by WP_006703816.1.
- <=>. chloride:H+ antiporter;chloride:H+ antiporter ClcA, encoded by WP_020991280.1.
- 23S-rRNA-cytosine-1962 + S-Adenosyl-L-methionine => 23S-rRNA-5-methylcytosine1962 + S-adenosyl-L-homocysteine + H+ in the system. 23S rRNA m5C1962 methyltransferase (EC 2.1.1.191), encoded by WP_006703810.1.
- 23S-rRNA-guanine-2445 + S-Adenosyl-L-methionine => 23S-RRNA-N2-METHYLGUANINE2445 + S-adenosyl-L-homocysteine + H+ in the system. 23S rRNA m2G2445 methyltransferase (EC 2.1.1.173), encoded by WP_006702755.1.
- 23S-rRNA-cytidine-1920 + S-Adenosyl-L-methionine => 23S-rRNA-2-O-methylcytidine1920 + S-adenosyl-L-homocysteine + H+ in the system. 23S rRNA (cytidine1920-2'-O)-methyltransferase (EC 2.1.1.226), encoded by WP_006702551.1.
- ATP + H2O => ADP + H+ + phosphate in the system. N-acetyl-DL-methionine transport, encoded by WP_006703231.1 or WP_006703543.1 or WP_006703878.1 or WP_006703879.1 or WP_006703893.1 or WP_006703895.1 or WP_020991219.1 or WP_020991446.1 or WP_020991449.1.
- ATP + H2O => ADP + H+ + phosphate in the system. transport of L-valine (EC 7.4.2.2), encoded by WP_006703805.1 or WP_006703806.1 or WP_006703808.1 or WP_020991214.1.
- <=>. transport of adenine, encoded by WP_006703765.1.
- <=>. norfloxacin:Na+ antiport, encoded by WP_006702731.1.
- ATP + H2O => ADP + H+ + phosphate in the system. L-phenylalanine transport;transport of L-phenylalanine (EC 7.4.2.2), encoded by WP_006703805.1 or WP_006703806.1 or WP_006703808.1 or WP_020991213.1 or WP_020991214.1.
- ATP + H2O => ADP + H+ + phosphate in the system. Cu-ATPase;copper-transporting ATPase;Cu transporting P-type ATPase;copper P1B-ATPase, encoded by WP_006703337.1. PMID 7499355.
- <=>. branched chain amino acid transporter BrnQ, encoded by WP_006703151.1 or WP_006703624.1.
- ATP + H2O => ADP + H+ + phosphate in the system. transport of D-xylose, encoded by WP_006703362.1.
- ATP + H2O => ADP + H+ + phosphate in the system. transport of L-glutamate (EC 7.4.2.1), encoded by WP_006702311.1.
- ATP + H2O => ADP + H+ + phosphate in the system. L-cystine ABC transporter, encoded by WP_006702581.1 or WP_040507622.1.
- ATP + H2O => ADP + H+ + phosphate in the system. transport of D-ribose, encoded by WP_020991404.1.
- ATP + H2O => ADP + H+ + phosphate in the system. transport of ferric enterobactin, encoded by WP_006702781.1.
- ATP + H2O => ADP + H+ + phosphate in the system. transport of L-aspartate (EC 7.4.2.1), encoded by WP_006702311.1.
- GLUM + Hpr-pi-phospho-L-histidines => D-Glucosamine phosphate + -His- in the system. D-glucosamine PTS permease (EC 2.7.1.191), encoded by WP_006702684.1 or WP_006702685.1 or WP_006702686.1 or WP_006702933.1.
- <=>. xanthine:H+ symporter XanQ;xanthine:H+ symporter XanP, encoded by WP_156902325.1.
- ATP + H2O => ADP + H+ + phosphate in the system. putrescine/spermidine ABC transporter;transport of putresince, encoded by WP_006703071.1 or WP_006703295.1 or WP_006703920.1 or WP_006703924.1 or WP_006703925.1 or WP_006703926.1 or WP_156902343.1.
- <=>. serine/threonine:Na+ symporter, encoded by WP_006703684.1.
- <=>. uracil:H+ symporter;uracil:H+ symporter UraA, encoded by WP_040507601.1.
- =>. transport of maltose, encoded by WP_006703949.1.
- ATP + H2O => ADP + H+ + phosphate in the system. nickel ABC transporter, encoded by WP_156902312.1.
- ATP + H2O => ADP + H+ + phosphate in the system. methionine transport, encoded by WP_006703231.1 or WP_006703543.1 or WP_006703878.1 or WP_006703879.1 or WP_006703893.1 or WP_006703895.1 or WP_020991219.1 or WP_020991446.1 or WP_020991449.1.
- ATP + H2O => ADP + H+ + phosphate in the system. cefoperazone ABC exporter (EC 7.6.2.2), encoded by WP_006702340.1 or WP_006702608.1 or WP_006702697.1 or WP_006703061.1 or WP_006703129.1 or WP_006703622.1.
- D-Glucose + Hpr-pi-phospho-L-histidines => D-glucose-6-phosphate + -His- in the system. transport and phosphorylation of D-glucopyranose;transport and phosphorylation of D-glucose;D-glucopyranose PTS permease (EC 2.7.1.199), encoded by WP_006702684.1 or WP_006702685.1 or WP_006702686.1 or WP_006703800.1.
- <=>. transport of 2-dehydro-3-deoxy-D-gluconate, encoded by WP_020991242.1.
- <=>. urate:H+ symporter, encoded by WP_156902325.1.
- ATP + H2O => ADP + H+ + phosphate in the system. L-methionine S-oxide transport, encoded by WP_006703231.1 or WP_006703543.1 or WP_006703878.1 or WP_006703879.1 or WP_006703893.1 or WP_006703895.1 or WP_020991219.1 or WP_020991446.1 or WP_020991449.1.
- <=>. tetraphenylphosphonium:Na+ antiport, encoded by WP_006702731.1.
- ATP + H2O => ADP + H+ + phosphate in the system. D-cystine ABC transporter, encoded by WP_006702581.1 or WP_040507622.1.
- beta-D-galactosyl-(1->4)-L-rhamnose + phosphate <=> alpha-D-galactose 1-phosphate + L-Rhamnose in the system. beta-D-galactosyl-(1->4)-L-rhamnose phosphorylase (EC 2.4.1.247), encoded by WP_006703781.1.
- ATP + H2O => ADP + H+ + phosphate in the system. homocystine ABC transporter, encoded by WP_006702581.1 or WP_040507622.1.
- <=>. branched chain amino acid transporter BrnQ, encoded by WP_006703151.1 or WP_006703624.1.
- ATP + H2O => ADP + H+ + phosphate in the system. djenkolate ABC transporter, encoded by WP_006702581.1 or WP_040507622.1.
- ATP + H2O => ADP + H+ + phosphate in the system. transport of glycerol-3-phosphate, encoded by WP_006703125.1 or WP_006703307.1 or WP_006703612.1 or WP_020991217.1.
- ATP + H2O => ADP + H+ + phosphate in the system. Zn2+-exporting ATPase, encoded by WP_006702966.1 or WP_020991372.1.
- =>. flavin mononucleotide (FMN) export, encoded by WP_020991379.1.
- 2-Deoxy-D-glucose + Hpr-pi-phospho-L-histidines => 2-deoxy-D-glucose 6-phosphate + -His- in the system. 2-deoxy-D-glucose PTS permease (EC 2.7.1.199), encoded by WP_006702684.1 or WP_006702685.1 or WP_006702686.1.
- <=>. K+ transporter Kup;K+ transporter TrkH;K+ transporter TrkG, encoded by WP_040507462.1.
- Hpr-pi-phospho-L-histidines + N-Acetylmuramate => N-acetyl-D-muramate 6-phosphate + -His- in the system. N-acetylmuramic acid PTS permease (EC 2.7.1.192), encoded by WP_006703246.1 or WP_006703800.1.
- Hpr-pi-phospho-L-histidines + alpha,alpha-trehalose => -His- + alpha,alpha-trehalose 6-phosphate in the system. trehalose PTS permease (EC 2.7.1.201), encoded by WP_006703800.1.
- ATP + H2O => ADP + H+ + phosphate in the system. selenate ABC transporter;selenate  ABC transporter, encoded by WP_006702477.1.
- ATP + H2O => ADP + H+ + phosphate in the system. thiosulfate ABC transporter, encoded by WP_006702477.1.
- ATP + H2O => ADP + H+ + phosphate in the system. calmodulin-stimulated calcium-ATPase;plastid envelope ATPase;calcium-transporting ATPase;plasma membrane calcium-transporting ATPase;plasma membrane Ca2+-ATPase, encoded by WP_006703351.1 or WP_006703767.1.
- D-Mannose + Hpr-pi-phospho-L-histidines => D-mannose-6-phosphate + -His- in the system. D-mannose PTS permease (EC 2.7.1.191), encoded by WP_006702684.1 or WP_006702685.1 or WP_006702686.1.
- 2-oxoglutarate + UDP-4-amino-D-fucose <=> UDP-4-dehydro-6-deoxy-alpha-D-glucose + L-glutamate in the system. UDP-4-dehydro-6-deoxy-D-glucose aminotransferase (EC 2.6.1.92), encoded by WP_006702400.1. PMID 23458065.
- ATP + H2O => ADP + H+ + phosphate in the system. transport of a glycerophosphodiester, encoded by WP_006703125.1 or WP_006703307.1 or WP_006703612.1 or WP_020991217.1.
- <=>. L-carnitine:gamma-butyrobetaine antiporter, encoded by WP_006702821.1.
- ATP + H2O => ADP + H+ + phosphate in the system. transport of molybdate;molybdate ABC transporter, encoded by WP_006702477.1.
- <=>. deoxycholate:Na+ antiport, encoded by WP_006702731.1.
- L-ascorbate + Hpr-pi-phospho-L-histidines => -His- + L-ascorbate 6-phosphate in the system. transport and phosphorylation of L-ascorbate (EC 2.7.1.194), encoded by WP_006703376.1 or WP_020991357.1.
- ATP + H2O => ADP + H+ + phosphate in the system. diaminopimelate ABC transporter, encoded by WP_006702581.1 or WP_040507622.1.
- =>. flavin adenine dinucleotide (FAD) export, encoded by WP_020991379.1.
- ATP + H2O <=> ADP + H+ + phosphate in the system. V-type Na+-translocating ATPase (EC 7.2.2.1), encoded by WP_006703581.1 or WP_006703582.1 or WP_006703584.1 or WP_006703585.1 or WP_006703587.1 or WP_006703588.1.
- <=>. branched chain amino acid transporter BrnQ, encoded by WP_006703151.1 or WP_006703624.1.
- 1,2-Diacyl-3-O-(alpha-D-glucopyranosyl)-sn-glycerol + UDP-alpha-D-galactose => 1,2-diacyl-3-O-(alpha-D-galactosyl)-(1->2)-(alpha-D-glucosyl)-sn-glycerol + H+ + UDP in the system. alpha-galactosylglucosyldiacylglycerol synthase, encoded by WP_020991367.1.
- ATP + H2O => ADP + H+ + phosphate in the system. transport of L-leucine;L-leucine transport (EC 7.4.2.2), encoded by WP_006703805.1 or WP_006703806.1 or WP_006703808.1 or WP_020991213.1 or WP_020991214.1.
- ATP + H2O => ADP + H+ + phosphate in the system. transport of L-isoleucine (EC 7.4.2.2), encoded by WP_006703805.1 or WP_006703806.1 or WP_006703808.1 or WP_020991214.1.
- ATP + H2O => ADP + H+ + phosphate in the system. methionine transport, encoded by WP_006703231.1 or WP_006703543.1 or WP_006703878.1 or WP_006703879.1 or WP_006703893.1 or WP_006703895.1 or WP_020991219.1 or WP_020991446.1 or WP_020991449.1.
- ATP + pyridin-1-ium-3,5-dicarboxylate mononucleotide + -Cys- => AMP + a [LarE]-dehydroalanine + pyridin-1-ium-3-carboxylate-5-thiocarboxylate mononucleotide + diphosphate in the system. pyridinium-3,5-biscarboxylic acid mononucleotide sulfurtransferase (EC 4.4.1.37), encoded by WP_006703170.1.
- ATP + pyridin-1-ium-3-carboxylate-5-thiocarboxylate mononucleotide + -Cys- => AMP + a [LarE]-dehydroalanine + pyridin-1-ium-3,5-bisthiocarboxylate mononucleotide + diphosphate in the system. pyridinium-3-carboxylate-5-thiocarboxylate mononucleotide sulfurtransferase (EC 4.4.1.37), encoded by WP_006703170.1.
- ATP + H2O => ADP + H+ + phosphate in the system. transport of L-glutamine (EC 7.4.2.1), encoded by WP_006702293.1 or WP_006702294.1 or WP_006702310.1 or WP_006703571.1.
- ATP + H2O => ADP + H+ + phosphate in the system. glycine betaine ABC transporter, encoded by WP_006703668.1 or WP_006703669.1.
- Hpr-pi-phospho-L-histidines + D-sorbitol => D-sorbitol 6-phosphate + -His- in the system. transport and phosphorylation of D-sorbitol;transport of D-sorbitol (EC 2.7.1.198), encoded by WP_006703145.1 or WP_006703662.1.
- Protein-Cysteine-Hemithioacetal + H2O => (R)-lactate + PROT-CYS + H+ in the system. protein deglycase;a [protein]-L-cysteine-S-1-hydroxypropan-2-one deglycase (EC 3.5.1.124), encoded by WP_006702362.1.
- DNA (CONTAINING 6-O-METHYLGUANINE) + PROT-CYS => DNA-Guanines + Protein-S-methyl-L-cysteine in the system. O6-alkylguanine-DNA-alkyltransferase;O-6-methylguanine-DNA methyltransferase (EC 2.1.1.63), encoded by WP_040507981.1.
- CPD-19186 + PROT-CYS => Protein-S-methyl-L-cysteine + a thymine in DNA in the system. O4-methylthymine-DNA methyltransferase;O-4-methylthymine-DNA methyltransferase (EC 2.1.1.63), encoded by WP_040507981.1.
- N(6)-(1-hydroxy-2-oxopropyl)-L-lysine residue + H2O => (R)-lactate + Protein-L-lysine in the system. protein deglycase;L-lysine-N-1-hydroxypropan-2-one deglycase (EC 3.5.1.124), encoded by WP_006702362.1.
- N(omega)-(1-hydroxy-2-oxopropyl)-L-arginine residue + H2O => (R)-lactate + H+ + Protein-L-Arginines in the system. L-arginine-N-1-hydroxypropan-2-one deglycase;protein deglycase (EC 3.5.1.124), encoded by WP_006702362.1.
- a nascent peptidoglycan (meso-DAP containing) => a mature peptidoglycan strand with 1,6-anhydro-MurNAc terminus + a nascent peptidoglycan (meso-DAP containing) with GlcNAc terminus in the system. endolytic murein transglycosylase (EC 4.2.2.n2), encoded by WP_020991326.1.
- phosphate + Purine-Ribonucleosides <=> Purine-Bases + alpha-D-ribose-1-phosphate in the system. purine nucleoside phosphorylase;purine-nucleoside:phosphate ribosyltransferase (EC 2.4.2.1), encoded by WP_006702690.1 or WP_006702816.1.
- Peptidylproline (omega=180) <=> Peptidylproline (omega=0) in the system. peptidyl-prolyl cis-trans isomerase;Peptidyl-prolyl cis-trans isomerase B (EC 5.2.1.8), encoded by WP_006702518.1 or WP_040507937.1.
- A(H2) + L-selenocysteine => an oxidized electron carrier + L-alanine + 2 H+ + selenide in the system. selenocysteine lyase (EC 4.4.1.16), encoded by WP_040507478.1.
- acetyl-CoA + Maltose => CoA + 6-O-acetyl-alpha-D-glucopyranosyl-(1rarr4)-D-glucose in the system. maltose O-acetyltransferase (EC 2.3.1.79), encoded by WP_006702922.1.
- (2S)-2-amino-4-[(S)-methylsulfinyl]butanoic acid residue + Red-Thioredoxin => Ox-Thioredoxin + Protein-L-methionine + H2O in the system. protein-methionine-S-oxide reductase (EC 1.8.4.11), encoded by WP_084443534.1.
- Ox-Thioredoxin + Protein-L-methionine + H2O <=> (2S)-2-amino-4-[(R)-methylsulfinyl]butanoic acid residue + Red-Thioredoxin in the system. protein-methionine-S-oxide reductase (EC 1.8.4.12), encoded by WP_006702836.1 or WP_020991453.1.
- L-methionine-(S)-S-oxide + Red-Thioredoxin => L-methionine + Ox-Thioredoxin + H2O in the system. methionine-S-sulfoxide reductase;methionine sulfoxide reductase (EC 1.8.4.13), encoded by WP_084443534.1.
- L-methionine-(R)-S-oxide + Red-Thioredoxin => L-methionine + Ox-Thioredoxin + H2O in the system. methionine sulfoxide reductase;methionine-(R)-sulfoxide reductase (EC 1.8.4.14), encoded by WP_006702836.1 or WP_020991453.1.